One subsystem of AGORA2 Lachnospira nov ERR1204071, a genome-scale metabolic model of Lachnospira nov ERR1204071, version 2.01: 5 reactions and 10 genes.
Reactions are grouped by the subsystem they have in other AGORA2 strains.

1. Alanine Racemase, EC 5.1.1.1
   L-alanine <=> D-alanine  (cytoplasm)
   Genes: ERR1204071.contigs.RAST.CDS.2201

2. D-alanine--D-alanine ligase (EC 6.3.2.4)
   2 D-alanine + ATP => ADP + D-Alanyl-D-alanine + proton + hydrogenphosphate  (cytoplasm)

3. Argininosuccinate Synthase, EC 6.3.4.5
   L-aspartate + ATP + L-citrulline => AMP + N(omega)-(L-Arginino)succinate + proton + Diphosphate  (cytoplasm)
   Genes: ERR1204071.contigs.RAST.CDS.563

4. Argininosuccinate Lyase, EC 4.3.2.1
   N(omega)-(L-Arginino)succinate <=> L-arginine + Fumarate  (cytoplasm)
   Genes: ERR1204071.contigs.RAST.CDS.877

5. Aspartate Transaminase, EC 2.6.1.1
   2-Oxoglutarate + L-aspartate <=> L-glutamate + Oxaloacetate  (cytoplasm)
   Genes: ERR1204071.contigs.RAST.CDS.2605 or ERR1204071.contigs.RAST.CDS.531 or ERR1204071.contigs.RAST.CDS.1873 or ERR1204071.contigs.RAST.CDS.604 or ERR1204071.contigs.RAST.CDS.378 or ERR1204071.contigs.RAST.CDS.908 or ERR1204071.contigs.RAST.CDS.847

Subsystem: Alanine and aspartate metabolism